One subsystem of Flavobacterium_sp__S21_bc17__testmultiplegenomes_RAST_fbamodel_SEED_model (TheMEMOLab/SalmonMicrobialGenomeAtlas_SMGA), a genome-scale metabolic model of Flavobacterium sp.: 3 reactions and 3 genes.
The model file names no subsystems; reactions are grouped by the subsystem or pathway that their identifiers have in BiGG, VMH, KEGG or MetaCyc, so a group may be only a fragment of its pathway.

- ATP + L-Alanine + UDP-MurNAc -> ADP + Phosphate + H+ + UDP-N-acetylmuramoyl-L-alanine in the cytosol_0. UDP-N-acetylmuramate:L-alanine ligase (ADP-forming) (EC 6.3.2.8), encoded by Flavobacterium_sp._S21_bc17__testmultiplegenomes.RAST.CDS.3118.
- ATP + D-Glutamate + UDP-N-acetylmuramoyl-L-alanine -> ADP + Phosphate + H+ + UDP-N-acetylmuramoyl-L-alanyl-D-glutamate in the cytosol_0. UDP-N-acetylmuramoyl-L-alanine:D-glutamate ligase(ADP-forming) (EC 6.3.2.9), encoded by Flavobacterium_sp._S21_bc17__testmultiplegenomes.RAST.CDS.3121.
- L-Glutamate <-> D-Glutamate in the cytosol_0. glutamate racemase (EC 5.1.1.3), encoded by Flavobacterium_sp._S21_bc17__testmultiplegenomes.RAST.CDS.3244.

Genes: Flavobacterium_sp._S21_bc17__testmultiplegenomes.RAST.CDS.3118, Flavobacterium_sp._S21_bc17__testmultiplegenomes.RAST.CDS.3121, Flavobacterium_sp._S21_bc17__testmultiplegenomes.RAST.CDS.3244

Subsystem: D-Glutamine and D-glutamate metabolism